Model Exported from COBRA Toolbox (emilpaulitz/PCM): MetaCyc:phylloquinol biosynthesis
Organism: an organism or community that the file does not name
5 reactions and 3 genes.

1. phytyl-diphosphate:2-carboxy-1,4-naphthoquinone phytyltransferase, EC 2.5.1.130
   [PR010401] Phytyl_diphosphate + 2-Carboxy-1,4-naphthoquinone + 0.865382 prot_Q0WUA3 → Diphosphate, Pyrophosphate + 2-Phytyl-1,4-naphthoquinone + CO2, carbon dioxide  (chloroplast)
   Genes: At1g60600
   Note: Evidence and GPR from Uniprot or BRENDA

2. NADPH:demethylphylloquinone oxidoreductase, EC 1.6.5.12
   NADPH + H+, proton + 2-Phytyl-1,4-naphthoquinone + 1.78686 prot_Q8GXR9 → NADP+ + Demethylphylloquinol  (chloroplast)
   Genes: At5g08740

3. S-adenosyl-L-methionine:2-phytyl-1,4-naphthoquinol C-methyltransferase, EC 2.1.1.329
   Demethylphylloquinol + S-Adenosylmethionine + 18.3403 prot_Q3ED65 → H+, proton + Phylloquinol + Adenosylhomocysteine  (chloroplast)
   Genes: At1g23360

4. S-adenosyl-L-methionine:2-phytyl-1,4-naphthoquinol C-methyltransferase (reversible), EC 2.1.1.329
   H+, proton + Phylloquinol + Adenosylhomocysteine + 18.3403 prot_Q3ED65 → Demethylphylloquinol + S-Adenosylmethionine  (chloroplast)
   Genes: At1g23360

5. NADPH:demethylphylloquinone oxidoreductase (reversible), EC 1.6.5.12
   NADP+ + Demethylphylloquinol + 3.08091 prot_Q8GXR9 → NADPH + H+, proton + 2-Phytyl-1,4-naphthoquinone  (chloroplast)
   Genes: At5g08740

Genes: At1g23360, At5g08740, At1g60600